AGORA2 Escherichia coli KTE87: Others
Organism: Escherichia coli KTE87
6 reactions and 8 genes.

1. Carnityl-CoA dehydratse, EC 4.2.1.149
   L-Carnitinyl-CoA <-> crotonobetainyl-CoA + H2O  (cytosol)
   Genes: A1W7_RS22060 or WP_000004399.1

2. 2,3-dihydroxybenzoate adenylate synthase, EC 2.7.7.58
   2,3-Dihydroxybenzoate + ATP + H+ -> (2,3-Dihydroxybenzoyl)adenylate + Diphosphate  (cytosol)
   Genes: A1W7_RS18825

3. Protein arginine iminohydrolase
   L-Arginyl-Protein + H2O + H+ <-> Ammonium + Protein L-citrulline  (cytosol)
   Genes: A1W7_RS19105

4. NADPH protein-disulfide oxidoreductase
   NADP+ + Protein dithiol <-> H+ + NADPH + Protein disulfide  (cytosol)
   Genes: A1W7_RS23680

5. triphosphoribosyl-dephospho-CoA synthase
   ATP + Dephospho-CoA + H+ <-> Adenine + 2-(5-triphosphoribosyl)-3-dephospho-CoA  (cytosol)
   Genes: WP_001295473.1 or A1W7_RS09195

6. Peptide-methionine thioredoxin-disulfide S-oxidoreductase
   H2O + Peptide-L-methionine + Oxidized thioredoxin <-> Peptide-L-methionine (R)-S-oxide + Reduced thioredoxin  (cytosol)
   Genes: A1W7_RS13225

Genes: A1W7_RS22060, WP_000004399.1, A1W7_RS18825, A1W7_RS19105, A1W7_RS23680, WP_001295473.1, A1W7_RS09195, A1W7_RS13225